One subsystem of AGORA2 Pseudomonas fluorescens LMG 5329, a genome-scale metabolic model of Pseudomonas fluorescens LMG 5329, version 2.01: 6 reactions and 5 genes.
Reactions are grouped by the subsystem they have in other AGORA2 strains.

- L-Arabinono-1,4-lactone + Water <=> L-Arabinonate + proton in the cytoplasm. L-Arabinono-1,4-lactone lactonohydrolase (EC 3.1.1.15), encoded by K814_RS13325. MetaNetX MNXR6260.
- L-Arabinonate <=> 2-Dehydro-3-deoxy-L-pentonate + Water in the cytoplasm. L-Arabinonate hydro-lyase (EC 4.2.1.25), encoded by K814_RS13305. MetaNetX MNXR7632.
- D-Galactarate => 5-Dehydro-4-deoxy-D-glucarate + Water in the cytoplasm. galactarate dehydratase (EC 4.2.1.42), encoded by K814_RS21900. MetaNetX MNXR2498.
- 5-Dehydro-4-deoxy-D-glucarate + proton => 2,5-Dioxopentanoate + Carbon dioxide + Water in the cytoplasm. 5-Dehydro-4-deoxy-D-glucarate hydro-lyase (decarboxylating), irreversible, encoded by K814_RS21915.
- D-glucarate(2-) => 5-Dehydro-4-deoxy-D-glucarate + Water in the cytoplasm. glucarate dehydratase (EC 4.2.1.40), encoded by K814_RS28310. MetaNetX MNXR2675.
- D-glucarate(2-) => 2-Dehydro-3-deoxy-D-glucarate + Water in the cytoplasm. D-glucarate hydro-lyase (EC 4.2.1.40), encoded by K814_RS28310. MetaNetX MNXR17798.

Subsystem: Ascorbate and aldarate metabolism